One subsystem of Path2Models BMID000000142131, a genome-scale metabolic model of Spirochaeta thermophila (strain ATCC 700085 / DSM 6578 / Z-1203): 1 reaction and 1 gene.
The model assigns no subsystems; reactions are grouped by the KEGG pathway of their KEGG reaction, so a group may be only a fragment of its pathway. Arrows are two-way because the pipeline did not curate directions.

1. L-aspartate 1-carboxy-lyase (beta-alanine-forming), EC 4.1.1.11, 4.1.1.15
   H(+) + L-aspartate(1-) <-> CO(2) + beta-alanine zwitterion  (intracellular)
   Genes: Spith_0198

Subsystem: beta-Alanine metabolism